One subsystem of Model Exported from COBRA Toolbox (emilpaulitz/PCM), a genome-scale metabolic model of an organism or community that the file does not name: 6 reactions and 1 gene.

1. acetyl-CoA:propanoyl-CoA 2-C-acetyltransferase;
   [FA0705] CoA 2:0 [Acetyl coenzyme A] + Propanoyl-CoA → 2-Methylacetoacetyl-CoA + CoA  (chloroplast)
   Note: Evidence and GPR from Uniprot or BRENDA

2. acetyl-CoA:propanoyl-CoA 2-C-acetyltransferase; (reversible)
   2-Methylacetoacetyl-CoA + CoA → [FA0705] CoA 2:0 [Acetyl coenzyme A] + Propanoyl-CoA  (chloroplast)
   Note: Evidence and GPR from Uniprot or BRENDA

3. L-Isoleucine:2-oxoglutarate aminotransferase, EC 2.6.1.42
   alpha-Ketoglutarate, 2-Oxoglutarate + H+, proton + L-Isoleucine → Glutamate + (S)-3-Methyl-2-oxopentanoic acid  (chloroplast)
   Genes: ATJea_3G45270

4. L-Isoleucine:2-oxoglutarate aminotransferase (reversible), EC 2.6.1.42
   Glutamate + (S)-3-Methyl-2-oxopentanoic acid → alpha-Ketoglutarate, 2-Oxoglutarate + H+, proton + L-Isoleucine  (chloroplast)
   Genes: ATJea_3G45270

5. (2S,3S)-3-hydroxy-2-methylbutanoyl-CoA hydro-liase
   (2S,3S)-3-Hydroxy-2-methylbutanoyl-CoA → H2O, water + 2-Methylbut-2-enoyl-CoA  (chloroplast)
   Note: Evidence and GPR from Uniprot or BRENDA

6. (2S,3S)-3-hydroxy-2-methylbutanoyl-CoA hydro-liase (reversible)
   H2O, water + 2-Methylbut-2-enoyl-CoA → (2S,3S)-3-Hydroxy-2-methylbutanoyl-CoA  (chloroplast)
   Note: Evidence and GPR from Uniprot or BRENDA

Subsystem: MetaCyc:L-isoleucine degradation I